# Peroxisome - Limnohabitans sp. INBF002
KEGG pathway limi04146
Organism: Limnohabitans sp. INBF002 (Prokaryotes > Bacteria > Betaproteobacteria > Limnohabitans)
Projected from a reference pathway through KEGG orthologs, so not all of it need apply to this organism.
Only part of this genome's gene assignments is listed here.
Class: Cellular Processes > Transport and catabolism

Genes:
* icdA (LINBF2_13440): isocitrate dehydrogenase [K00031; EC 1.1.1.42]
* icd2 (LINBF2_15240): isocitrate dehydrogenase [K00031; EC 1.1.1.42]
* sodB (LINBF2_13460): superoxide dismutase, Fe-Mn family [K04564; EC 1.15.1.1]
